AGORA2 Enterococcus faecalis 7330082 2: Nucleotide interconversion
Organism: Enterococcus faecalis 7330082 2
65 reactions and 34 genes.

- 2,3-cyclic UMP(1-) + H2O -> 3-UMP(2-) + H+ in the cytosol. 2,3-Cyclic UMP 3-nucleotidohydrolase (EC 3.1.4.16), encoded by Q9Q_RS14310.
- 2,3-Cyclic CMP + H2O -> 3-cmp + H+ in the cytosol. 2,3-Cyclic CMP 3-nucleotidohydrolase (EC 3.1.4.16), encoded by Q9Q_RS14310.
- 2,3-Cyclic AMP + H2O -> 3-AMP(2-) + H+ in the cytosol. 2,3-Cyclic AMP 3-nucleotidohydrolase (EC 3.1.4.16), encoded by Q9Q_RS14310.
- 2,3-Cyclic GMP + H2O -> 3-GMP + H+ in the cytosol. 2,3-Cyclic GMP 3-nucleotidohydrolase (EC 3.1.4.16), encoded by Q9Q_RS14310.
- AMP + ATP <-> 2 ADP in the cytosol. Adenylate Kinase (EC 2.7.4.3), encoded by 1151198.3.2534_17.peg.
- AMP + triphosphate(5-) <-> ADP + Diphosphate in the cytosol. adenylate kinase (Inorganic triphosphate) (EC 2.7.4.3), encoded by Q9Q_RS16320.
- AMP + GTP <-> ADP + GDP in the cytosol. Adentylate Kinase (GTP) (EC 2.7.4.10, 2.7.4.4), encoded by 1151198.3.2534_17.peg.
- ATP -> 3,5-cyclic AMP(1-) + Diphosphate in the cytosol. Adenylate Cyclase (EC 4.6.1.1), encoded by Q9Q_RS12140 or Q9Q_RS12140.
- ADPribose + H2O -> AMP + 2 H+ + alpha-D-Ribose 5-phosphate in the cytosol. ADPribose Diphosphatase (EC 3.6.1.13), encoded by Q9Q_RS12010.
- H2O + adenosine 3,5-bismonophosphate(4-) -> AMP + phosphate in the cytosol. 3, 5-Bisphosphate Nucleotidase (EC 3.1.3.7, 3.1.3.97), no gene assigned.
- ATP + Cytidine -> ADP + CMP + H+ in the cytosol. ATPcytidine 5-Phosphotransferase (EC 2.7.1.213, 2.7.1.48), encoded by Q9Q_RS09940.
- Cytidine + GTP -> CMP + GDP + H+ in the cytosol. cytidine kinase (GTP) (EC 2.7.1.213, 2.7.1.48), encoded by Q9Q_RS09940.
- ATP + CMP <-> ADP + CDP in the cytosol. Cytidylate Kinase (CMP) (EC 2.7.4.14, 2.7.4.25), encoded by Q9Q_RS05685.
- AMP + CTP <-> ADP + CDP in the cytosol. adenylate kinase (CTP), encoded by 1151198.3.2534_17.peg.
- ATP + CDP <-> ADP + CTP in the cytosol. Nucleoside-Diphosphate Kinase (ATP:CDP) (EC 2.7.4.6), encoded by Q9Q_RS10965.
- CTP + Reduced thioredoxin -> dCTP + H2O + Oxidized thioredoxin in the cytosol. ribonucleoside-triphosphate reductase (CTP) (EC 1.17.4.2), encoded by Q9Q_RS11745.
- AMP + dCTP <-> ADP + dCDP in the cytosol. adenylate kinase (dCTP), encoded by 1151198.3.2534_17.peg.
- ATP + dCMP <-> ADP + dCDP in the cytosol. Cytidylate Kinase (dCMP) (EC 2.7.4.13, 2.7.4.14, 2.7.4.25), encoded by Q9Q_RS05685.
- ATP + dCDP <-> ADP + dCTP in the cytosol. Nucleoside-Diphosphate Kinase (ATP:dCDP) (EC 2.7.4.6), encoded by Q9Q_RS10965.
- CDP + Reduced thioredoxin -> dCDP + H2O + Oxidized thioredoxin in the cytosol. Ribonucleoside-Diphosphate Reductase (CDP) (EC 1.17.4.1), encoded by (Q9Q_RS08515 or Q9Q_RS05385) and Q9Q_RS08510 and Q9Q_RS08505.
- 2-deoxyadenosine + H2O + H+ -> Deoxyinosine + Ammonium in the cytosol. Deoxyadenosine Deaminase (EC 3.5.4.4), encoded by Q9Q_RS16570.
- ATP + 2-deoxyadenosine -> ADP + dAMP(2-) + H+ in the cytosol. Deoxyadenosine Kinase (EC 2.7.1.145, 2.7.1.74, 2.7.1.76), encoded by Q9Q_RS09530 and Q9Q_RS09530.
- ATP + dAMP(2-) <-> ADP + dADP in the cytosol. ATP:AMP Phosphotransferase Ec:2.7.4.11, encoded by Q9Q_RS16320.
- AMP + dATP <-> ADP + dADP in the cytosol. adenylate kinase (dATP), encoded by 1151198.3.2534_17.peg.
- dATP + GMP <-> dADP + GDP in the cytosol. guanylate kinase (GMPdATP) (EC 2.7.4.8), encoded by Q9Q_RS15625 or Q9Q_RS12485.
- ATP + dADP <-> ADP + dATP in the cytosol. Nucleoside-Diphosphate Kinase (ATP:dADP) (EC 2.7.4.6), encoded by Q9Q_RS10965.
- ATP + Deoxyuridine -> ADP + dUMP + H+ in the cytosol. Deoxyuridine Kinase (ATP:Deoxyuridine) (EC 2.7.1.145, 2.7.1.21), encoded by Q9Q_RS12675.
- dUMP + 5,10-Methylenetetrahydrofolate -> 7,8-Dihydrofolate + dTMP in the cytosol. Thymidylate Synthase (EC 2.1.1.45), encoded by 1151198.3.477_20.peg.
- ATP + dTMP -> ADP + dTDP in the cytosol. DTMP Kinase (EC 2.7.4.12, 2.7.4.13, 2.7.4.9), encoded by Q9Q_RS11695.
- AMP + dTTP <-> ADP + dTDP in the cytosol. adenylate kinase (dTTP), encoded by 1151198.3.2534_17.peg.
- ATP + dTDP <-> ADP + dTTP in the cytosol. Nucleoside-Diphosphate Kinase (ATP:dTDP) (EC 2.7.4.6), encoded by Q9Q_RS10965.
- Deoxyuridine + phosphate <-> 2-Deoxy-D-ribose 1-phosphate + uracil in the cytosol. Deoxyuridine Phosphorylase (EC 2.4.2.1, 2.4.2.2, 2.4.2.3, 2.4.2.4), encoded by (Q9Q_RS16505 or Q9Q_RS16510) or Q9Q_RS16560.
- Guanosine + H2O -> Guanine + D-ribose in the cytosol. Guanosine ribohydrolase (EC 3.2.2.1), encoded by Q9Q_RS07245.
- H2O + Inosine -> Hypoxanthine + D-ribose in the cytosol. Inosine hydrolase (EC 3.2.2.8), encoded by Q9Q_RS07245.
- H2O + Hypoxanthine + NAD+ -> H+ + NADH + Xanthine in the cytosol. hypoxanthine dehydrogenase (EC 1.17.1.4), encoded by Q9Q_RS12605 or Q9Q_RS12605.
- phosphate + xanthosine <-> alpha-D-Ribose 1-phosphate + Xanthine in the cytosol. Purine-Nucleoside Phosphorylase (Xanthosine) (EC 2.4.2.-, 2.4.2.1), encoded by Q9Q_RS16510 or Q9Q_RS16505.
- Adenosine + phosphate <-> Adenine + alpha-D-Ribose 1-phosphate in the cytosol. Purine-Nucleoside Phosphorylase (Adenosine) (EC 2.4.2.1), encoded by Q9Q_RS16505 or Q9Q_RS16510.
- Adenine + H2O + H+ -> Hypoxanthine + Ammonium in the cytosol. adenine deaminase (EC 3.5.4.2), encoded by Q9Q_RS04360.
- ATP + GDP <-> ADP + GTP in the cytosol. Nucleoside-Diphosphate Kinase (ATP:GDP) (EC 2.7.4.6), encoded by Q9Q_RS10965.
- ATP + UDP <-> ADP + UTP in the cytosol. Nucleoside-Diphosphate Kinase (ATP:UDP) (EC 2.7.4.6), encoded by 1151198.3.1481_16.peg.
- ATP + Ammonium + UTP -> ADP + CTP + 2 H+ + phosphate in the cytosol. CTP Synthase (NH3) (EC 6.3.4.2), encoded by Q9Q_RS04015.
- Cytidine + UTP -> CMP + H+ + UDP in the cytosol. UTPcytidine 5-phosphotransferase (EC 2.7.1.48), encoded by Q9Q_RS09940.
- Reduced thioredoxin + UTP -> dUTP + H2O + Oxidized thioredoxin in the cytosol. ribonucleoside-triphosphate reductase (UTP) (EC 1.17.4.2), encoded by Q9Q_RS11745.
- AMP + dUTP <-> ADP + dUDP in the cytosol. adenylate kinase (dUTP), encoded by 1151198.3.2534_17.peg.
- ATP + dUDP <-> ADP + dUTP in the cytosol. Nucleoside-Diphosphate Kinase (ATP:dUDP) (EC 2.7.4.6), encoded by Q9Q_RS10965.
- AMP + UTP <-> ADP + UDP in the cytosol. Uridine triphosphate:AMP phosphotransferase (EC 2.7.4.10), encoded by 1151198.3.2534_17.peg.
- ADP + Reduced thioredoxin -> dADP + H2O + Oxidized thioredoxin in the cytosol. Ribonucleoside-Diphosphate Reductase (ADP) (EC 1.17.4.1), encoded by Q9Q_RS08505 and Q9Q_RS08510 and (Q9Q_RS08515 or Q9Q_RS05385).
- GDP + Reduced thioredoxin -> dGDP + H2O + Oxidized thioredoxin in the cytosol. Ribonucleoside-Diphosphate Reductase (GDP) (EC 1.17.4.1), encoded by Q9Q_RS08505 and (Q9Q_RS08515 or Q9Q_RS05385) and Q9Q_RS08510.
- AMP + dGTP <-> ADP + dGDP in the cytosol. adenylate kinase (dGTP), encoded by 1151198.3.2534_17.peg.
- ATP + dGMP <-> ADP + dGDP in the cytosol. Deoxyguanylate Kinase (dGMP:ATP) (EC 2.7.4.12, 2.7.4.13, 2.7.4.8), encoded by Q9Q_RS12485 or Q9Q_RS15625.
- ATP + dGDP <-> ADP + dGTP in the cytosol. Nucleoside-Diphosphate Kinase (ATP:dGDP) (EC 2.7.4.6), encoded by Q9Q_RS10965.
- Reduced thioredoxin + UDP -> dUDP + H2O + Oxidized thioredoxin in the cytosol. Ribonucleoside-Diphosphate Reductase (UDP) (EC 1.17.4.1), encoded by Q9Q_RS08510 and (Q9Q_RS08515 or Q9Q_RS05385) and Q9Q_RS08505.
- ATP + Reduced thioredoxin -> dATP + H2O + Oxidized thioredoxin in the cytosol. ribonucleoside-triphosphate reductase (ATP) (EC 1.17.4.2), encoded by Q9Q_RS11745.
- GTP + Reduced thioredoxin -> dGTP + H2O + Oxidized thioredoxin in the cytosol. ribonucleoside-triphosphate reductase (GTP) (EC 1.17.4.2), encoded by Q9Q_RS11745.
- ATP + Thymidine -> ADP + dTMP + H+ in the cytosol. Thymidine Kinase (ATP:Thymidine) (EC 2.7.1.145, 2.7.1.21), encoded by Q9Q_RS12675.
- ATP + UMP -> ADP + UDP in the cytosol. uridylate kinase (UMP) (EC 2.7.4.22), encoded by 1151198.3.1920_15.peg.
- H2O + xanthosine -> D-ribose + Xanthine in the cytosol. Xanthosine hydrolase (EC 3.2.2.8), encoded by Q9Q_RS07245.
- ATP + Deoxyguanosine -> ADP + dGMP + H+ in the cytosol. ATP:Deoxyguanosine 5-Phosphotransferase (EC 2.7.1.113), encoded by Q9Q_RS09530 and Q9Q_RS09530.
- L-aspartate + GTP + IMP -> N6-(1,2-Dicarboxyethyl)-AMP + GDP + 2 H+ + phosphate in the cytosol. Adenylosuccinate Synthase (EC 6.3.4.4), encoded by 1151198.3.2692.peg.
- Cytidine + ITP(3-) -> CMP + H+ + IDP(3-) in the cytosol. ITPcytidine 5-phosphotransferase (EC 2.7.4.14), encoded by Q9Q_RS05685.
- ATP + IDP(3-) <-> ADP + ITP(3-) in the cytosol. Nucleoside-Diphosphate Kinase (ATP:IDP) (EC 2.7.4.6), encoded by Q9Q_RS10965.
- ATP + GMP <-> ADP + GDP in the cytosol. Guanylate Kinase (GMP:ATP) (EC 2.7.4.8), encoded by Q9Q_RS15625 or Q9Q_RS12485.
- GMP + 2 H+ + NADPH -> IMP + NADP+ + Ammonium in the cytosol. GMP Reductase (EC 1.7.1.7), encoded by 1151198.3.1891.peg.
- H2O + IMP + NAD+ -> H+ + NADH + Xanthosine 5-phosphate in the cytosol. IMP Dehydrogenase (EC 1.1.1.205), encoded by 1151198.3.2589_19.peg or 1151198.3.768_19.peg.
- ATP + L-glutamine + H2O + Xanthosine 5-phosphate -> AMP + L-glutamate + GMP + 2 H+ + Diphosphate in the cytosol. GMP Synthase (EC 6.3.5.2), encoded by 1151198.3.2754_17.peg.